One subsystem of Streptococcus_thermophilus_CNRZ1066_SEED_model (yw595/SEED), a genome-scale metabolic model of Streptococcus thermophilus CNRZ1066: 4 reactions and 4 genes.

reaction | equation | compartment | EC | gene rule | PMID
dTTP:alpha-D-glucose-1-phosphate thymidylyltransferase | Glucose-1-phosphate + TTP <=> PPi + dTDPglucose | cytosol | 2.7.7.33 | peg.1511 | -
dTDPglucose 4,6-hydro-lyase | dTDPglucose => H2O + dTDP-4-oxo-6-deoxy-D-glucose | cytosol | 4.2.1.46 | peg.1509 | -
dTDP-4-dehydro-6-deoxy-D-glucose 3,5-epimerase | dTDP-4-oxo-6-deoxy-D-glucose <=> dTDP-4-oxo-L-rhamnose | cytosol | 5.1.3.13 | peg.1510 | -
dTDP-6-deoxy-L-mannose:NADP+ 4-oxidoreductase | NADP + dTDP-rhamnose <=> NADPH + H+ + dTDP-4-oxo-L-rhamnose | cytosol | 1.1.1.133 | peg.904 | -

Genes: peg.1511, peg.1510, peg.1509, peg.904

Subsystem: dTDP-rhamnose synthesis